archaetidylserine and archaetidylethanolamine biosynthesis in an organism or community that the file does not name
Subsystem of bin27_SPAdes_re-assembly_contigs.fa_assembly.RAST.mdl (vicru93/Community-scale-metabolic-modelling-in-AD), a genome-scale metabolic model of an organism or community that the file does not name. It holds 7 reactions and 6 genes.
The model file names no subsystems; reactions are grouped by the subsystem or pathway that their identifiers have in BiGG, VMH, KEGG or MetaCyc, so a group may be only a fragment of its pathway.

1. prenyltransferase, EC 2.5.1.41
   Geranylgeranyl diphosphate + DL-Glyceryl 1-phosphate -> PPi + H+ + 3-(O-geranylgeranyl)-sn-glycerol 1-phosphate  (cytosol)
   Genes: bin27_SPAdes_re-assembly_contigs.fa_assembly.RAST.CDS.2200 and bin27_SPAdes_re-assembly_contigs.fa_assembly.RAST.CDS.2200_mRNA
   Rhea 23405

2. geranylgeranyloxyglycerol phosphate geranylgeranyltransferase, EC 2.5.1.42
   Geranylgeranyl diphosphate + 3-(O-geranylgeranyl)-sn-glycerol 1-phosphate -> PPi + H+ + 2,3-Bis-O-(geranylgeranyl)glycerol 1-phosphate  (cytosol)
   Genes: bin27_SPAdes_re-assembly_contigs.fa_assembly.RAST.CDS.2491 and bin27_SPAdes_re-assembly_contigs.fa_assembly.RAST.CDS.2491_mRNA
   Rhea 18110; MetaNetX MNXR108944

3. [c0]
   16 Oxidized-ferredoxins + (2S)-2,3-bis{[(3R,7R,11R)-3,7,11,15-tetramethylhexadecyl]oxy}propyl phosphate <-> 16 H+ + 2,3-Bis-O-(geranylgeranyl)glycerol 1-phosphate + 16 Reduced-ferredoxins  (cytosol)
   Genes: bin27_SPAdes_re-assembly_contigs.fa_assembly.RAST.CDS.2283 and bin27_SPAdes_re-assembly_contigs.fa_assembly.RAST.CDS.2283_mRNA
   Rhea 36161; MetaNetX MNXR118668

4. rxn44084_c0, EC 2.7.7.67
   CTP + (2S)-2,3-bis{[(3R,7R,11R)-3,7,11,15-tetramethylhexadecyl]oxy}propyl phosphate -> PPi + 5'-O-[({[(2S)-2,3-bis{[(3R,7R,11R)-3,7,11,15-tetramethylhexadecyl]oxy}propoxy]phosphinato}oxy)phosphinato]cytidine  (cytosol)
   MetaNetX MNXR118669

5. rxn41413_c0, EC 2.7.8.38
   L-Serine + 5'-O-[({[(2S)-2,3-bis{[(3R,7R,11R)-3,7,11,15-tetramethylhexadecyl]oxy}propoxy]phosphinato}oxy)phosphinato]cytidine -> CMP + H+ + (2S,8S,13R,17R,21R)-2-azaniumyl-13,17,21,25-tetramethyl-5-oxido-8-{[(3R,7R,11R)-3,7,11,15-tetramethylhexadecyl]oxy}-4,6,10-trioxa-5-phosphahexacosan-1-oate 5-oxide  (cytosol)
   Rhea 37368; MetaNetX MNXR118671

6. rxn45998_c0
   H+ + (2S,8S,13R,17R,21R)-2-azaniumyl-13,17,21,25-tetramethyl-5-oxido-8-{[(3R,7R,11R)-3,7,11,15-tetramethylhexadecyl]oxy}-4,6,10-trioxa-5-phosphahexacosan-1-oate 5-oxide -> CO2 + 2,3-O-phytanyl-sn-glycero-1-phosphoethanolamine  (cytosol)

7. archaetidylserine decarboxylase
   H+ + (2S,8S,12E,16E,20E)-2-azaniumyl-13,17,21,25-tetramethyl-5-oxido-8-{[(2E,6E,10E)-3,7,11,15-tetramethylhexadeca-2,6,10,14-tetraen-1-yl]oxy}-4,6,10-trioxa-5-phosphahexacosa-12,16,20,24-tetraen-1-oate 5-oxide -> CO2 + 2,3-bis-O-geranylgeranyl-sn-glycero-1-phosphoethanolamine  (cytosol)
   Rhea 51489; MetaNetX MNXR116596